Gut microbiome atlas model msp_0017: Glyoxylate and dicarboxylate metabolism
Organism: Roseburia intestinalis (metagenomic species pangenome msp_0017)
10 reactions.
The model file names no subsystems; reactions are grouped by the subsystem or pathway that their identifiers have in BiGG, VMH, KEGG or MetaCyc, so a group may be only a fragment of its pathway.

1. (R,R)-Tartrate hydro-lyase, EC 4.2.1.32, 4.2.1.81
   Tartrate → H2O + Oxaloacetate  (cytosol)

2. 4-Hydroxy-2-oxoglutarate glyoxylate-lyase, EC 4.1.3.16, 4.1.1.3, 4.1.2.14
   4-Hydroxy-2-oxoglutarate → Pyruvate + Glyoxalate  (cytosol)

3. Glycolate:NAD+ oxidoreductase, EC 1.1.1.26, 1.1.1.29
   NADH + Glyoxalate + H+ → NAD + Glycolate  (cytosol)

4. (S)-2-Hydroxy-acid:oxygen 2-oxidoreductase, EC 1.1.3.15
   O2 + Glycolate → H2O2 + Glyoxalate  (cytosol)

5. Formate:NAD+ oxidoreductase, EC 1.2.1.2
   NAD + Formate → NADH + CO2  (cytosol)

6. glycine synthase, EC 2.1.2.10
   NAD + Glycine + Tetrahydrofolate ⇌ NADH + CO2 + NH3 + 5-10-Methylenetetrahydrofolate  (cytosol)

7. 2-Phosphoglycolate phosphohydrolase, EC 3.1.3.18
   H2O + 2-Phosphoglycolate → Phosphate + H+ + Glycolate  (cytosol)

8. Glycol:NAD+ oxidoreductase, EC 1.1.1.77
   NAD + 1,2-Ethanediol ⇌ NADH + H+ + Glycolaldehyde  (cytosol)

9. glycolaldehyde:NAD+ oxidoreductase, EC 1.2.1.21
   H2O + NAD + Glycolaldehyde → NADH + 2 H+ + Glycolate  (cytosol)

10. L-Glutamate:ferredoxin oxidoreductase (transaminating), EC 1.4.7.1
   2-Oxoglutarate + L-Glutamine + 2 H+ + 2 Reducedferredoxin → 2 L-Glutamate + 2 Oxidizedferredoxin  (cytosol)